EMBL GEMs Bartonella bacilliformis Ver097: Exchange and demand reactions
Organism: Bartonella bacilliformis Ver097
90 reactions.

Boundary reactions, extracellular space, both ways: H2O; H+; L-Leucine; 3-Oxoadipate; L-alanine-D-glutamate-meso-2,6-diaminoheptanedioate; L-Alanine; Chloride; Acetaldehyde; Acetate; Phosphate; Ammonium; 2-Oxoglutarate; L-Asparagine; D-Alanine; Glycine; L-Threonine; L-Arginine; Allantoin; Cys-Gly; N-Acetyl-D-glucosamine(anhydrous)N-Acetylmuramic acid; D Arabinose; Fe3+; L-Lysine; L-Aspartate; L-Phenylalanine; Potassium; L-Proline; Beta-Alanine; Cellobiose; Methanol; Butyrate (n-C4:0); Benzoate; Calcium; Choline sulfate; Magnesium; Mn2+; Co2+; Zinc; Succinate; Formate; Oxalate; CO2; Cu2+; O2; L-Glutamate; D-Lactate; D-Serine; Phosphoethanolamine KDO(2)-lipid (A); Ethanolamine; Ethanol; H2; Fe2+; Enterochelin; Fe-enterobactin; D-Fructose; Sn-Glycero-3-phosphocholine; Glycerophosphoglycerol; Sn-Glycero-3-phospho-1-inositol; Glycerophosphoserine; D-Glucosamine 6-phosphate; D-Glucuronate; Glycerol 3-phosphate; Glycine betaine; Glycerol 2-phosphate; Glycolate; Glycerol; Guanine; Hydrogen sulfide; L-Histidine; Hypoxanthine; L-Isoleucine; KDO(2)-lipid IV(A); L-Methionine; Methanesulfonate; Nitrite; Nitrate; Propionate (n-C3:0); L-Prolinylglycine; Putrescine; Pyridoxine; Pyruvate; L-Tryptophan; L-Tyrosine; L-Valine; Spermidine; Sulfite; Toluene; Thiosulfate.
Boundary reactions, cytosol, leaves the system: 2-Octaprenyl-6-hydroxyphenol; 4-Hydroxy-benzyl alcohol.